A KEGG organism pathway
Organism: Streptomyces sp. WP-1 (Prokaryotes > Bacteria > Actinomycetota > Streptomyces)
The steps and any description are KEGG's general ones. This genome's genes are matched to them by orthology.
Only part of this genome's gene assignments is listed here.

[Reaction sequence 1]
1. Pyruvate + Thiamin diphosphate => 2-(alpha-Hydroxyethyl)thiamine diphosphate. Pyruvate + Thiamin diphosphate <=> 2-(alpha-Hydroxyethyl)thiamine diphosphate + CO2 (R00014, EC 1.2.4.1). Catalysed by pyruvate dehydrogenase E1 component: aceE (QHG49_24215), aceE (QHG49_25220).
2. 2-(alpha-Hydroxyethyl)thiamine diphosphate + Enzyme N6-(lipoyl)lysine <=> [Dihydrolipoyllysine-residue acetyltransferase] S-acetyldihydrolipoyllysine + Thiamin diphosphate (R03270, EC 1.2.4.1). Catalysed by pyruvate dehydrogenase E1 component: aceE.
3. [Dihydrolipoyllysine-residue acetyltransferase] S-acetyldihydrolipoyllysine <=> Acetyl-CoA + Enzyme N6-(dihydrolipoyl)lysine. Acetyl-CoA + Enzyme N6-(dihydrolipoyl)lysine <=> CoA + [Dihydrolipoyllysine-residue acetyltransferase] S-acetyldihydrolipoyllysine (R02569, EC 2.3.1.12). Catalysed by pyruvate dehydrogenase E2 component (dihydrolipoyllysine-residue acetyltransferase): sucB (QHG49_25230).
- Alternative to steps 1-3: Pyruvate => Acetyl-CoA. Pyruvate + CoA + NAD+ <=> Acetyl-CoA + CO2 + NADH + H+ (R00209, EC 1.2.1.104). Catalysed by pyruvate dehydrogenase E1 component: aceE; dihydrolipoyl dehydrogenase: lpdA (QHG49_25235); pyruvate dehydrogenase E2 component (dihydrolipoyllysine-residue acetyltransferase): sucB. Alternatively: 2 Reduced ferredoxin + Acetyl-CoA + CO2 + 2 H+ <=> 2 Oxidized ferredoxin + Pyruvate + CoA (R01196, EC 1.2.7.11). Catalysed by 2-oxoglutarate/2-oxoacid ferredoxin oxidoreductase subunit alpha: QHG49_14985; 2-oxoglutarate/2-oxoacid ferredoxin oxidoreductase subunit beta: QHG49_14990.
4. Enzyme N6-(dihydrolipoyl)lysine <=> Enzyme N6-(lipoyl)lysine. Enzyme N6-(dihydrolipoyl)lysine + NAD+ <=> Enzyme N6-(lipoyl)lysine + NADH + H+ (R07618, EC 1.8.1.4). Catalysed by dihydrolipoyl dehydrogenase: lpdA.

[Reaction sequence 2 (genes listed for only part of it)]
1. Phosphoenolpyruvate => Oxaloacetate. Orthophosphate + Oxaloacetate <=> H2O + Phosphoenolpyruvate + CO2 (R00345, EC 4.1.1.31). Catalysed by phosphoenolpyruvate carboxylase: ppc (QHG49_20650).
2. Oxaloacetate <=> (S)-Malate. Reaction R00343.
3. (S)-Malate <=> Pyruvate + CO2. Reaction R00216.
4. Pyruvate <=> Phosphoenolpyruvate. ATP + Pyruvate + Orthophosphate <=> AMP + Phosphoenolpyruvate + Diphosphate (R00206, EC 2.7.9.1). Catalysed by pyruvate, orthophosphate dikinase: ppdK (QHG49_23790).

[Further reactions]
- Acetyl-CoA <=> Acetyl phosphate. Acetyl-CoA + Orthophosphate <=> CoA + Acetyl phosphate (R00230, EC 2.3.1.8). Catalysed by phosphate acetyltransferase: pta (QHG49_11550).
- Phosphoenolpyruvate => Pyruvate. ATP + Pyruvate <=> ADP + Phosphoenolpyruvate (R00200, EC 2.7.1.40). Catalysed by pyruvate kinase: pyk (QHG49_11560), pyk (QHG49_26175).
- Acetyl-CoA => Acetoacetyl-CoA. 2 Acetyl-CoA <=> CoA + Acetoacetyl-CoA (R00238, EC 2.3.1.9). Catalysed by acetyl-CoA C-acetyltransferase: QHG49_11655.
- Acetyl-CoA => (S)-Malate. (S)-Malate + CoA <=> Acetyl-CoA + H2O + Glyoxylate (R00472, EC 2.3.3.9). Catalysed by malate synthase: aceB (QHG49_04810), aceB (QHG49_07510).
- Acetyl-CoA => alpha-Isopropylmalate. alpha-Isopropylmalate + CoA <=> Acetyl-CoA + 3-Methyl-2-oxobutanoic acid + H2O (R01213, EC 2.3.3.13). Catalysed by 2-isopropylmalate synthase: cimA (QHG49_11000), leuA (QHG49_23620).
- Phosphoenolpyruvate => Pyruvate. Nucleoside triphosphate + Pyruvate <=> NDP + Phosphoenolpyruvate (R02320, EC 2.7.1.40). Catalysed by pyruvate kinase: pyk.
- Oxaloacetate <=> Phosphoenolpyruvate. GTP + Oxaloacetate <=> GDP + Phosphoenolpyruvate + CO2 (R00431, EC 4.1.1.32). Catalysed by phosphoenolpyruvate carboxykinase (GTP): QHG49_13450.
- Oxaloacetate <=> Phosphoenolpyruvate. ITP + Oxaloacetate <=> IDP + Phosphoenolpyruvate + CO2 (R00726, EC 4.1.1.32). Catalysed by phosphoenolpyruvate carboxykinase (GTP): QHG49_13450.
- Acetaldehyde <=> Acetate. Acetaldehyde + NAD+ + H2O <=> Acetate + NADH + H+ (R00710, EC 1.2.1.3). Catalysed by aldehyde dehydrogenase (NAD+): QHG49_24480.

This pathway is Pyruvate metabolism - Streptomyces sp. WP-1.
KEGG pathway strw00620
Class: Metabolism > Carbohydrate metabolism

[Modules complete in this genome]
- Phosphate acetyltransferase-acetate kinase pathway, acetyl-CoA => acetate (M00579)
- Pyruvate oxidation, pyruvate => acetyl-CoA (M00307)
